28133.90 (emmamglass/Bacterial_Pathogens_GENRE_Database): Phenylalanine metabolism
Organism: Prevotella nigrescens
5 reactions and 4 genes.
The model file names no subsystems; reactions are grouped by the subsystem or pathway that their identifiers have in BiGG, VMH, KEGG or MetaCyc, so a group may be only a fragment of its pathway.
Gene identifiers with a prefix, such as lagg:B0E33_10030, appear to be sequence matches in KEGG and can belong to other species.

reaction | equation | compartment | EC | gene rule | PMID
2-phenylacetamide amidohydrolase | 2-Phenylacetamide + H2O + H+ ⇌ PACT + NH3 | cytosol | 3.5.1.4 | lagg:B0E33_10030 | -
Phenylacetate-Coa Ligase | ATP + CoA + PACT → Phenylacetyl-CoA + PPi + AMP + 2 H+ | cytosol | 6.2.1.30 | dwd:DSCW_47150 | -
3-oxo-5,6-dehydrosuberyl-CoA thiolase | (5Z)-7-carboxy-3-oxohept-5-enoyl-CoA + CoA ⇌ 5-Carboxy-2-pentenoyl-CoA + Acetyl-CoA | cytosol | 2.3.1.16 | aalg:AREALGSMS7_02917 | -
2-(1,2-Epoxy-1,2-Dihydrophenyl)Acetyl-Coa Isomerase | 2-Oxepin-2(3H)-ylideneacetyl-CoA → 2-(1,2-Epoxy-1,2-dihydrophenyl)acetyl-CoA | cytosol | 5.3.3.18 | aalg:AREALGSMS7_02917 | -
Caffeoyl-CoA O-methyltransferase | Caffeoyl-CoA + S-Adenosyl-L-methionine ⇌ Feruloyl-CoA + S-Adenosyl-homocysteine + H+ | cytosol | 2.1.1.104 | pit:PIN17_A0739 | -